Path2Models BMID000000142622: Fatty acid elongation
Organism: Mycobacterium tuberculosis RGTB423
14 reactions and 25 genes.
The model assigns no subsystems; reactions are grouped by the KEGG pathway of their KEGG reaction, so a group may be only a fragment of its pathway. Arrows are two-way because the pipeline did not curate directions.

1. butanoyl-CoA:acetyl-CoA C-butanoyltransferase, EC 2.3.1.155, 2.3.1.16, 2.3.1.9
   CoA + 3-oxohexanoyl-CoA ⇌ acetyl-CoA(4-) + butanoyl-CoA  (intracellular)
   Genes: MRGA423_01565 or MRGA423_05385 or MRGA423_06710 or MRGA423_07095 or MRGA423_08290 or MRGA423_22235 or MRGA423_22415 or MRGA423_22475

2. (S)-hydroxyhexanoyl-CoA:NAD+ oxidoreductase, EC 1.1.1.211, 1.1.1.35
   H(+) + NADH(2-) + 3-oxohexanoyl-CoA ⇌ (S)-3-hydroxyhexanoyl-CoA + NAD(+)  (intracellular)
   Genes: MRGA423_05390

3. (S)-Hydroxyhexanoyl-CoA hydro-lyase, EC 4.2.1.-, 4.2.1.17, 4.2.1.74
   H2O + trans-hex-2-enoyl-CoA ⇌ (S)-3-hydroxyhexanoyl-CoA  (intracellular)
   Genes: MRGA423_01425 or MRGA423_02875 or MRGA423_03940 or MRGA423_04195 or MRGA423_05390 or MRGA423_05675 or MRGA423_06075 or MRGA423_06695 or MRGA423_07120 or MRGA423_09230 or MRGA423_12040 or MRGA423_15515 or MRGA423_21260 or MRGA423_22190 or MRGA423_22435 or MRGA423_23780

4. (S)-hydroxyoctanoyl-CoA:NAD+ oxidoreductase, EC 1.1.1.211, 1.1.1.35
   H(+) + NADH(2-) + 3-oxooctanoyl-CoA ⇌ (S)-3-hydroxyoctanoyl-CoA + NAD(+)  (intracellular)
   Genes: MRGA423_05390

5. (S)-Hydroxyoctanoyl-CoA hydro-lyase, EC 4.2.1.17, 4.2.1.74
   H2O + trans-oct-2-enoyl-CoA ⇌ (S)-3-hydroxyoctanoyl-CoA  (intracellular)
   Genes: MRGA423_01425 or MRGA423_02875 or MRGA423_03940 or MRGA423_04195 or MRGA423_05390 or MRGA423_05675 or MRGA423_06075 or MRGA423_06695 or MRGA423_07120 or MRGA423_09230 or MRGA423_12040 or MRGA423_15515 or MRGA423_21260 or MRGA423_22190 or MRGA423_22435 or MRGA423_23780

6. (S)-hydroxydecanoyl-CoA:NAD+ oxidoreductase, EC 1.1.1.211, 1.1.1.35
   H(+) + NADH(2-) + 3-oxodecanoyl-CoA ⇌ (S)-3-hydroxydecanoyl-CoA + NAD(+)  (intracellular)
   Genes: MRGA423_05390

7. (S)-Hydroxydecanoyl-CoA hydro-lyase, EC 4.2.1.17, 4.2.1.74
   H2O + trans-dec-2-enoyl-CoA ⇌ (S)-3-hydroxydecanoyl-CoA  (intracellular)
   Genes: MRGA423_01425 or MRGA423_02875 or MRGA423_03940 or MRGA423_04195 or MRGA423_05390 or MRGA423_05675 or MRGA423_06075 or MRGA423_06695 or MRGA423_07120 or MRGA423_09230 or MRGA423_12040 or MRGA423_15515 or MRGA423_21260 or MRGA423_22190 or MRGA423_22435 or MRGA423_23780

8. (S)-3-hydroxydodecanoyl-CoA:NAD+ oxidoreductase, EC 1.1.1.211, 1.1.1.35
   H(+) + NADH(2-) + 3-oxolauroyl-CoA ⇌ (S)-3-hydroxylauroyl-CoA + NAD(+)  (intracellular)
   Genes: MRGA423_05390

9. (S)-3-Hydroxydodecanoyl-CoA hydro-lyase, EC 4.2.1.17, 4.2.1.74
   H2O + trans-dodec-2-enoyl-CoA(4-) ⇌ (S)-3-hydroxylauroyl-CoA  (intracellular)
   Genes: MRGA423_01425 or MRGA423_02875 or MRGA423_03940 or MRGA423_04195 or MRGA423_05390 or MRGA423_05675 or MRGA423_06075 or MRGA423_06695 or MRGA423_07120 or MRGA423_09230 or MRGA423_12040 or MRGA423_15515 or MRGA423_21260 or MRGA423_22190 or MRGA423_22435 or MRGA423_23780

10. (S)-3-Hydroxytetradecanoyl-CoA:NAD+ oxidoreductase, EC 1.1.1.211, 1.1.1.35
   H(+) + NADH(2-) + 3-oxotetradecanoyl-CoA ⇌ (S)-3-hydroxytetradecanoyl-CoA + NAD(+)  (intracellular)
   Genes: MRGA423_05390

11. (S)-3-Hydroxytetradecanoyl-CoA hydro-lyase, EC 4.2.1.17, 4.2.1.74
   H2O + trans-tetradec-2-enoyl-CoA ⇌ (S)-3-hydroxytetradecanoyl-CoA  (intracellular)
   Genes: MRGA423_01425 or MRGA423_02875 or MRGA423_03940 or MRGA423_04195 or MRGA423_05390 or MRGA423_05675 or MRGA423_06075 or MRGA423_06695 or MRGA423_07120 or MRGA423_09230 or MRGA423_12040 or MRGA423_15515 or MRGA423_21260 or MRGA423_22190 or MRGA423_22435 or MRGA423_23780

12. (S)-3-Hydroxyhexadecanoyl-CoA:NAD+ oxidoreductase, EC 1.1.1.211, 1.1.1.35
   H(+) + NADH(2-) + 3-oxopalmitoyl-CoA(4-) ⇌ NAD(+) + (S)-3-hydroxypalmitoyl-CoA  (intracellular)
   Genes: MRGA423_05390

13. (S)-3-Hydroxyhexadecanoyl-CoA hydro-lyase, EC 4.2.1.17, 4.2.1.74
   H2O + (E)-hexadec-2-enoyl-CoA ⇌ (S)-3-hydroxypalmitoyl-CoA  (intracellular)
   Genes: MRGA423_01425 or MRGA423_02875 or MRGA423_03940 or MRGA423_04195 or MRGA423_05390 or MRGA423_05675 or MRGA423_06075 or MRGA423_06695 or MRGA423_07120 or MRGA423_09230 or MRGA423_12040 or MRGA423_15515 or MRGA423_21260 or MRGA423_22190 or MRGA423_22435 or MRGA423_23780

14. Palmitoyl-CoA hydrolase, EC 3.1.2.2, 3.1.2.22
   H2O + palmitoyl-CoA ⇌ H(+) + palmitate + CoA  (intracellular)
   Genes: MRGA423_10085

Genes: MRGA423_01565, MRGA423_05385, MRGA423_06710, MRGA423_07095, MRGA423_08290, MRGA423_22235, MRGA423_22415, MRGA423_22475, MRGA423_05390, MRGA423_01425, MRGA423_02875, MRGA423_03940, MRGA423_04195, MRGA423_05675, MRGA423_06075, MRGA423_06695, MRGA423_07120, MRGA423_09230, MRGA423_12040, MRGA423_15515, MRGA423_21260, MRGA423_22190, MRGA423_22435, MRGA423_23780, MRGA423_10085